Biosynthesis of cofactors - Daktulosphaira vitifoliae (grape phylloxera)
KEGG pathway dvt01240
Organism: Daktulosphaira vitifoliae (grape phylloxera) (Eukaryotes > Animals > Insects > other Insecta)
Derived from the reference map by orthology, which does not show that the pathway is active here.
Class: Pathway map

Heme biosynthesis, animals and fungi, glycine => heme (module M00868, complete in this genome)
1. Glycine => 5-Aminolevulinate. Succinyl-CoA + Glycine <=> 5-Aminolevulinate + CoA + CO2 (R00830, EC 2.3.1.37). Catalysed by 5-aminolevulinate synthase: Alas (126897696).
2. 5-Aminolevulinate => Porphobilinogen. 2 5-Aminolevulinate <=> Porphobilinogen + 2 H2O (R00036, EC 4.2.1.24). Catalysed by porphobilinogen synthase: 126907462.
3. Porphobilinogen => Hydroxymethylbilane. 4 Porphobilinogen + H2O <=> Hydroxymethylbilane + 4 Ammonia (R00084, EC 2.5.1.61). Catalysed by hydroxymethylbilane synthase: l(3)02640 (126904853).
4. Hydroxymethylbilane => Uroporphyrinogen III. Hydroxymethylbilane <=> Uroporphyrinogen III + H2O (R03165, EC 4.2.1.75). Catalysed by uroporphyrinogen-III synthase: Uros1 (126901050).
5. Uroporphyrinogen III => Coproporphyrinogen III. Uroporphyrinogen III <=> Coproporphyrinogen III + 4 CO2 (R03197, EC 4.1.1.37). Catalysed by uroporphyrinogen decarboxylase: Urod (126906252).
6. Coproporphyrinogen III => Protoporphyrinogen IX. Coproporphyrinogen III + Oxygen <=> Protoporphyrinogen IX + 2 CO2 + 2 H2O (R03220, EC 1.3.3.3). Catalysed by coproporphyrinogen III oxidase: Coprox (126895702).
7. Protoporphyrinogen IX => Protoporphyrin. Protoporphyrinogen IX + 3 Oxygen <=> Protoporphyrin + 3 Hydrogen peroxide (R03222, EC 1.3.3.4). Catalysed by protoporphyrinogen/coproporphyrinogen III oxidase: Ppox (126897216).
8. Protoporphyrin => Heme. Protoporphyrin + Fe2+ <=> Heme + 2 H+ (R00310, EC 4.98.1.1). Catalysed by protoporphyrin/coproporphyrin ferrochelatase: FeCH (126907639).

Ubiquinone biosynthesis, eukaryotes, 4-hydroxybenzoate + polyprenyl-PP => ubiquinone (module M00128, complete in this genome)
1. 4-Hydroxybenzoate + all-trans-Polyprenyl diphosphate => 4-Hydroxy-3-polyprenylbenzoate. all-trans-Polyprenyl diphosphate + 4-Hydroxybenzoate <=> 4-Hydroxy-3-polyprenylbenzoate + Diphosphate (R05000, EC 2.5.1.39). Catalysed by 4-hydroxybenzoate polyprenyltransferase: 126896686.
2. 4-Hydroxy-3-polyprenylbenzoate => 3,4-Dihydroxy-5-polyprenylbenzoate. 4-Hydroxy-3-polyprenylbenzoate + 2 Reduced [2Fe-2S] ferredoxin + Oxygen + 2 H+ <=> 3,4-Dihydroxy-5-polyprenylbenzoate + 2 Oxidized [2Fe-2S] ferredoxin + H2O (R08770, EC 1.14.15.45). Catalysed by 4-hydroxy-3-polyprenylbenzoate 5-hydroxylase / 2-methoxy-6-polyprenylphenol 4-hydroxylase: Coq6 (126904628).
3. 3,4-Dihydroxy-5-polyprenylbenzoate => 3-Methoxy-4-hydroxy-5-polyprenylbenzoate. 3,4-Dihydroxy-5-polyprenylbenzoate + S-Adenosyl-L-methionine <=> 3-Methoxy-4-hydroxy-5-polyprenylbenzoate + S-Adenosyl-L-homocysteine (R08771, EC 2.1.1.114). Catalysed by polyprenyldihydroxybenzoate methyltransferase / 3-demethylubiquinol 3-O-methyltransferase: Coq3 (126904325).
4. 3-Methoxy-4-hydroxy-5-polyprenylbenzoate => 2-Polyprenyl-6-methoxyphenol. 3-Methoxy-4-hydroxy-5-polyprenylbenzoate <=> 2-Polyprenyl-6-methoxyphenol + CO2 (R08772, EC 4.1.1.130). Catalysed by 4-hydroxy-3-methoxy-5-polyprenylbenzoate decarboxylase: Coq4 (126906410).
5. 2-Polyprenyl-6-methoxyphenol => 2-Methoxy-6-all-trans-polyprenyl-1,4-benzoquinol. 2-Polyprenyl-6-methoxyphenol + 2 Reduced [2Fe-2S] ferredoxin + Oxygen + 2 H+ <=> 2-Methoxy-6-all-trans-polyprenyl-1,4-benzoquinol + 2 Oxidized [2Fe-2S] ferredoxin + H2O (R13426, EC 1.14.15.46). Catalysed by 4-hydroxy-3-polyprenylbenzoate 5-hydroxylase / 2-methoxy-6-polyprenylphenol 4-hydroxylase: Coq6.
6. 2-Methoxy-6-all-trans-polyprenyl-1,4-benzoquinol => 5-Methoxy-2-methyl-3-(all-trans-polyprenyl)benzene-1,4-diol. S-Adenosyl-L-methionine + 2-Methoxy-6-all-trans-polyprenyl-1,4-benzoquinol <=> S-Adenosyl-L-homocysteine + 5-Methoxy-2-methyl-3-(all-trans-polyprenyl)benzene-1,4-diol (R09737, EC 2.1.1.201). Catalysed by 2-methoxy-6-polyprenyl-1,4-benzoquinol methylase: Coq5 (126904218).
7. 5-Methoxy-2-methyl-3-(all-trans-polyprenyl)benzene-1,4-diol => 2-Polyprenyl-3-methyl-6-methoxy-1,4-benzoquinone. Reaction R13456. No gene is listed for this step.
8. 2-Polyprenyl-3-methyl-6-methoxy-1,4-benzoquinone => 2-Polyprenyl-3-methyl-5-hydroxy-6-methoxy-1,4-benzoquinone. 2-Polyprenyl-3-methyl-6-methoxy-1,4-benzoquinone + NADH + Oxygen <=> 2-Polyprenyl-3-methyl-5-hydroxy-6-methoxy-1,4-benzoquinone + NAD+ + H2O (R13408, EC 1.14.13.253). Catalysed by 3-demethoxyubiquinone 3-hydroxylase (NADH): Coq7 (126897031).
9. 2-Polyprenyl-3-methyl-5-hydroxy-6-methoxy-1,4-benzoquinone => Ubiquinone. 2-Polyprenyl-3-methyl-5-hydroxy-6-methoxy-1,4-benzoquinone + S-Adenosyl-L-methionine <=> Ubiquinone + S-Adenosyl-L-homocysteine (R08781, EC 2.1.1.64). Catalysed by polyprenyldihydroxybenzoate methyltransferase / 3-demethylubiquinol 3-O-methyltransferase: Coq3.

Adenine ribonucleotide biosynthesis, IMP => ADP,ATP (module M00049, complete in this genome)
1. IMP => N6-(1,2-Dicarboxyethyl)-AMP. GTP + IMP + L-Aspartate <=> GDP + Orthophosphate + N6-(1,2-Dicarboxyethyl)-AMP (R01135, EC 6.3.4.4). Catalysed by adenylosuccinate synthase: Adss (126898317).
2. N6-(1,2-Dicarboxyethyl)-AMP => AMP. N6-(1,2-Dicarboxyethyl)-AMP <=> Fumarate + AMP (R01083, EC 4.3.2.2). Catalysed by adenylosuccinate lyase: Adsl (126896254).
3. AMP => ADP. ATP + AMP <=> 2 ADP (R00127, EC 2.7.4.3). Catalysed by adenylate kinase: Ak1 (126899648), Ak2 (126910307); adenylate kinase: Ak6 (126896348). Alternatively: Nucleoside triphosphate + AMP <=> NDP + ADP (R00333, EC 2.7.4.10). Catalysed by nucleoside-triphosphate--adenylate kinase: Ak3 (126900187).
4. ADP => ATP. ATP + NDP <=> ADP + Nucleoside triphosphate (R00331, EC 2.7.4.6). Catalysed by nucleoside-diphosphate kinase: 126894879, awd (126896120).

Pyrimidine ribonucleotide biosynthesis, UMP => UDP/UTP,CDP/CTP (module M00052, complete in this genome)
1. UMP <=> UDP. ATP + UMP <=> ADP + UDP (R00158, EC 2.7.4.14). Catalysed by UMP-CMP kinase: Dak1 (126905963).
2. UDP <=> UTP. ATP + UDP <=> ADP + UTP (R00156, EC 2.7.4.6). Catalysed by nucleoside-diphosphate kinase: 126894879, awd.
3. UTP => CTP. ATP + UTP + Ammonia <=> ADP + Orthophosphate + CTP (R00571, EC 6.3.4.2). Catalysed by CTP synthase: Ctps (126894130). Alternatively: ATP + UTP + L-Glutamine + H2O <=> ADP + Orthophosphate + CTP + L-Glutamate (R00573, EC 6.3.4.2). Catalysed by CTP synthase: Ctps.
4. CTP <=> CDP. ATP + CDP <=> ADP + CTP (R00570, EC 2.7.4.6). Catalysed by nucleoside-diphosphate kinase: 126894879, awd.

C1-unit interconversion, eukaryotes (module M00141, complete in this genome)
1. Tetrahydrofolate => 5,10-Methylenetetrahydrofolate. 5,10-Methylenetetrahydrofolate + Glycine + H2O <=> Tetrahydrofolate + L-Serine (R00945, EC 2.1.2.1). Catalysed by glycine hydroxymethyltransferase: Shmt (126906211).
2. 5,10-Methylenetetrahydrofolate <=> 5,10-Methenyltetrahydrofolate. 5,10-Methylenetetrahydrofolate + NADP+ <=> 5,10-Methenyltetrahydrofolate + NADPH (R01220, EC 1.5.1.5). Catalysed by methylenetetrahydrofolate dehydrogenase (NADP+) / methenyltetrahydrofolate cyclohydrolase / formyltetrahydrofolate synthetase: pug (126910339). Alternatively: 5,10-Methylenetetrahydrofolate + NAD+ <=> 5,10-Methenyltetrahydrofolate + NADH (R01218, EC 1.5.1.15). Catalysed by methylenetetrahydrofolate dehydrogenase(NAD+) / 5,10-methenyltetrahydrofolate cyclohydrolase: Nmdmc (126896903).
3. 5,10-Methenyltetrahydrofolate <=> 10-Formyltetrahydrofolate. 5,10-Methenyltetrahydrofolate + H2O <=> 10-Formyltetrahydrofolate + H+ (R01655, EC 3.5.4.9). Catalysed by methylenetetrahydrofolate dehydrogenase (NADP+) / methenyltetrahydrofolate cyclohydrolase / formyltetrahydrofolate synthetase: pug; methylenetetrahydrofolate dehydrogenase(NAD+) / 5,10-methenyltetrahydrofolate cyclohydrolase: Nmdmc.
4. 10-Formyltetrahydrofolate => Tetrahydrofolate. Tetrahydrofolate + Formate + ATP <=> ADP + Orthophosphate + 10-Formyltetrahydrofolate (R00943, EC 6.3.4.3). Catalysed by methylenetetrahydrofolate dehydrogenase (NADP+) / methenyltetrahydrofolate cyclohydrolase / formyltetrahydrofolate synthetase: pug.

Coenzyme A biosynthesis, pantothenate => CoA (module M00120, complete in this genome)
1. Pantothenate => D-4'-Phosphopantothenate. ATP + Pantothenate <=> ADP + D-4'-Phosphopantothenate (R03018, EC 2.7.1.33). Catalysed by type II pantothenate kinase: fbl (126907379).
2. D-4'-Phosphopantothenate => (R)-4'-Phosphopantothenoyl-L-cysteine. ATP + D-4'-Phosphopantothenate + L-Cysteine <=> AMP + Diphosphate + (R)-4'-Phosphopantothenoyl-L-cysteine (R04230, EC 6.3.2.51). Catalysed by phosphopantothenate---cysteine ligase (ATP): Ppcs (126905943).
3. (R)-4'-Phosphopantothenoyl-L-cysteine => Pantetheine 4'-phosphate. (R)-4'-Phosphopantothenoyl-L-cysteine <=> Pantetheine 4'-phosphate + CO2 (R03269, EC 4.1.1.36). Catalysed by phosphopantothenoylcysteine decarboxylase: Ppcdc (126910242).
4. Pantetheine 4'-phosphate => Dephospho-CoA. ATP + Pantetheine 4'-phosphate <=> Diphosphate + Dephospho-CoA (R03035, EC 2.7.7.3). Catalysed by phosphopantetheine adenylyltransferase / dephospho-CoA kinase: 126899456.
5. Dephospho-CoA => CoA. ATP + Dephospho-CoA <=> ADP + CoA (R00130, EC 2.7.1.24). Catalysed by phosphopantetheine adenylyltransferase / dephospho-CoA kinase: 126899456.

Glutathione biosynthesis, glutamate => glutathione (module M00118, complete in this genome)
1. L-Glutamate => gamma-L-Glutamyl-L-cysteine. ATP + L-Glutamate + L-Cysteine <=> ADP + Orthophosphate + gamma-L-Glutamyl-L-cysteine (R00894, EC 6.3.2.2). Catalysed by glutamate---cysteine ligase catalytic subunit: Gclc (126904044); glutamate---cysteine ligase regulatory subunit: Gclm (126905569).
2. gamma-L-Glutamyl-L-cysteine => Glutathione. ATP + gamma-L-Glutamyl-L-cysteine + Glycine <=> ADP + Orthophosphate + Glutathione (R00497, EC 6.3.2.3). Catalysed by glutathione synthase: 126894805.

Ascorbate biosynthesis, animals, glucose-1P => ascorbate (module M00129, partly present)
1. D-Glucose 1-phosphate => UDP-glucose. UTP + D-Glucose 1-phosphate <=> Diphosphate + UDP-glucose (R00289, EC 2.7.7.9). Catalysed by UTP--glucose-1-phosphate uridylyltransferase: UGP (126907457).
2. UDP-glucose => UDP-glucuronate. UDP-glucose + H2O + 2 NAD+ <=> UDP-glucuronate + 2 NADH + 2 H+ (R00286, EC 1.1.1.22). Catalysed by UDPglucose 6-dehydrogenase: sgl (126894908).
3. UDP-glucuronate => beta-D-Glucuronoside. UDP-glucuronate + ROH <=> UDP + beta-D-Glucuronoside (R01383, EC 2.4.1.17). Catalysed by glucuronosyltransferase: 126893524, 126894295, 126894296, 126894298, 126894887, 126895405, 126895443, 126895695, 126896103, 126896250, 126896251, 126897764, 126899278, 126901003, 126904009, 126904011, 126904126, 126904127, 126904593, 126905587, 126906205, 126907223, 126910142.
4. beta-D-Glucuronoside => D-Glucuronate. H2O + beta-D-Glucuronoside <=> D-Glucuronate + Alcohol (R01478, EC 3.2.1.31). Catalysed by beta-glucuronidase: 126894033, 126901184.
5. D-Glucuronate => L-Gulonate. L-Gulonate + NADP+ <=> D-Glucuronate + NADPH + H+ (R01481, EC 1.1.1.2). Catalysed by alcohol dehydrogenase (NADP+): 126908140, 126908142, 126908633.
6. L-Gulonate => L-Gulono-1,4-lactone. L-Gulono-1,4-lactone + H2O <=> L-Gulonate (R02933, EC 3.1.1.17). Catalysed by gluconolactonase: 126901874, 126907538.
7. L-Gulono-1,4-lactone => Ascorbate. Reaction R03184 then R00647 or R10053. No gene is listed for this step.

De novo pyrimidine biosynthesis, glutamine (+ PRPP) => UMP (module M00051, partly present)
1. L-Glutamine => Carbamoyl phosphate. 2 ATP + L-Glutamine + HCO3- + H2O <=> 2 ADP + Orthophosphate + L-Glutamate + Carbamoyl phosphate (R00575, EC 6.3.5.5). Catalysed by carbamoyl-phosphate synthase / aspartate carbamoyltransferase / dihydroorotase: rudimentary (126901848).
2. Carbamoyl phosphate => N-Carbamoyl-L-aspartate. Carbamoyl phosphate + L-Aspartate <=> Orthophosphate + N-Carbamoyl-L-aspartate (R01397, EC 2.1.3.2). Catalysed by carbamoyl-phosphate synthase / aspartate carbamoyltransferase / dihydroorotase: rudimentary.
3. N-Carbamoyl-L-aspartate => (S)-Dihydroorotate. (S)-Dihydroorotate + H2O <=> N-Carbamoyl-L-aspartate (R01993, EC 3.5.2.3). Catalysed by carbamoyl-phosphate synthase / aspartate carbamoyltransferase / dihydroorotase: rudimentary.
4. (S)-Dihydroorotate => Orotate. (S)-Dihydroorotate + Quinone <=> Orotate + Hydroquinone (R01868, EC 1.3.5.2). Catalysed by dihydroorotate dehydrogenase: 126898515.
5. Orotate + 5-Phospho-alpha-D-ribose 1-diphosphate => Orotidine 5'-phosphate. Orotidine 5'-phosphate + Diphosphate <=> Orotate + 5-Phospho-alpha-D-ribose 1-diphosphate (R01870, EC 2.4.2.10). Catalysed by uridine monophosphate synthetase: r-l (126893857).
6. Orotidine 5'-phosphate => UMP. Orotidine 5'-phosphate <=> UMP + CO2 (R00965, EC 4.1.1.23). Catalysed by uridine monophosphate synthetase: r-l.

Heme biosynthesis, bacteria, glutamyl-tRNA => coproporphyrin III => heme (module M00926, partly present)
1. L-Glutamyl-tRNA(Glu) => (S)-4-Amino-5-oxopentanoate. Reaction R04109. No gene is listed for this step.
2. (S)-4-Amino-5-oxopentanoate => 5-Aminolevulinate. Reaction R02272. No gene is listed for this step.
3. 5-Aminolevulinate => Porphobilinogen. Reaction R00036 (126907462), as in step 2 of module M00868.
4. Porphobilinogen => Hydroxymethylbilane. Reaction R00084 (l(3)02640), as in step 3 of module M00868.
5. Hydroxymethylbilane => Uroporphyrinogen III. Reaction R03165 (Uros1), as in step 4 of module M00868.
6. Uroporphyrinogen III => Coproporphyrinogen III. Reaction R03197 (Urod), as in step 5 of module M00868.
7. Coproporphyrinogen III => Coproporphyrin III. Coproporphyrinogen III + 3 Oxygen <=> Coproporphyrin III + 3 Hydrogen peroxide (R04178, EC 1.3.3.15). Catalysed by protoporphyrinogen/coproporphyrinogen III oxidase: Ppox.
8. Coproporphyrin III => Fe-coproporphyrin III. Fe-coproporphyrin III + 2 H+ <=> Coproporphyrin III + Fe2+ (R11329, EC 4.99.1.9). Catalysed by protoporphyrin/coproporphyrin ferrochelatase: FeCH.
9. Fe-coproporphyrin III => Heme. Reaction R11522. No gene is listed for this step.

NAD biosynthesis, tryptophan => quinolinate => NAD (module M00912, partly present)
1. L-Tryptophan => L-Formylkynurenine. L-Tryptophan + Oxygen <=> L-Formylkynurenine (R00678, EC 1.13.11.11). Catalysed by tryptophan 2,3-dioxygenase: vermilion (126908536).
2. L-Formylkynurenine => L-Kynurenine. L-Formylkynurenine + H2O <=> Formate + L-Kynurenine (R01959, EC 3.5.1.9). Catalysed by arylformamidase: 126901140.
3. L-Kynurenine => 3-Hydroxy-L-kynurenine. L-Kynurenine + Oxygen + NADPH + H+ <=> 3-Hydroxy-L-kynurenine + NADP+ + H2O (R01960, EC 1.14.13.9). Catalysed by kynurenine 3-monooxygenase: cn (126894108).
4. 3-Hydroxy-L-kynurenine => 3-Hydroxyanthranilate. Reaction R02668. No gene is listed for this step.
5. 3-Hydroxyanthranilate => 2-Amino-3-carboxymuconate semialdehyde. Reaction R02665. No gene is listed for this step.
6. 2-Amino-3-carboxymuconate semialdehyde => Quinolinate. Quinolinate + H2O <=> 2-Amino-3-carboxymuconate semialdehyde (R04293). Non-enzymatic.
7. Quinolinate => Nicotinate D-ribonucleotide. Reaction R03348. No gene is listed for this step.
8. Nicotinate D-ribonucleotide => Deamino-NAD+. ATP + Nicotinate D-ribonucleotide <=> Diphosphate + Deamino-NAD+ (R03005, EC 2.7.7.1, 2.7.7.18). Catalysed by nicotinamide mononucleotide adenylyltransferase: Nmnat (126901934).
9. Deamino-NAD+ => NAD+. ATP + Deamino-NAD+ + L-Glutamine + H2O <=> AMP + Diphosphate + NAD+ + L-Glutamate (R00257, EC 6.3.5.1). Catalysed by NAD+ synthase (glutamine-hydrolysing): Nadsyn (126900515).

Lipoic acid biosynthesis, plants and bacteria, octanoyl-ACP => dihydrolipoyl-E2/H (module M00881, partly present)
1. Octanoyl-[acp] => [Lipoyl-carrier protein E2]-N6-octanoyl-L-lysine. Octanoyl-[acp] + Lipoyl-carrier protein E2 <=> [Lipoyl-carrier protein E2]-N6-octanoyl-L-lysine + Acyl-carrier protein (R12427, EC 2.3.1.181). Catalysed by lipoyltransferase 1: Lipt1 (126902604).
2. [Lipoyl-carrier protein E2]-N6-octanoyl-L-lysine => Enzyme N6-(dihydrolipoyl)lysine. [Lipoyl-carrier protein E2]-N6-octanoyl-L-lysine + [Fe-S] cluster scaffold protein carrying a [4Fe-4S]2+ cluster + 2 S-Adenosyl-L-methionine + 2 Reduced [2Fe-2S] ferredoxin + 8 H+ <=> Enzyme N6-(dihydrolipoyl)lysine + [Fe-S] cluster scaffold protein + 2 Hydrogen sulfide + 4 Fe2+ + 2 L-Methionine + 2 5'-Deoxyadenosine + 2 Oxidized [2Fe-2S] ferredoxin (R12423, EC 2.8.1.8). Catalysed by lipoyl synthase: Las (126894224).
3. From the substrate of step 1: Octanoyl-[acp] => [Glycine cleavage system H]-N6-octanoyl-L-lysine. Reaction R12428. No gene is listed for this step.
4. [Glycine cleavage system H]-N6-octanoyl-L-lysine => Dihydrolipoylprotein. [Glycine cleavage system H]-N6-octanoyl-L-lysine + [Fe-S] cluster scaffold protein carrying a [4Fe-4S]2+ cluster + 2 S-Adenosyl-L-methionine + 2 Reduced [2Fe-2S] ferredoxin + 8 H+ <=> Dihydrolipoylprotein + [Fe-S] cluster scaffold protein + 2 Hydrogen sulfide + 4 Fe2+ + 2 L-Methionine + 2 5'-Deoxyadenosine + 2 Oxidized [2Fe-2S] ferredoxin (R12424, EC 2.8.1.8). Catalysed by lipoyl synthase: Las.

Molybdenum cofactor biosynthesis, GTP => molybdenum cofactor (module M00880, partly present)
1. GTP => (8S)-3',8-Cyclo-7,8-dihydroguanosine 5'-triphosphate. GTP + S-Adenosyl-L-methionine + Reduced acceptor <=> (8S)-3',8-Cyclo-7,8-dihydroguanosine 5'-triphosphate + 5'-Deoxyadenosine + L-Methionine + Acceptor (R09394, EC 4.1.99.22). Catalysed by GTP 3',8-cyclase / cyclic pyranopterin monophosphate synthase: Mocs1 (126899733).
2. (8S)-3',8-Cyclo-7,8-dihydroguanosine 5'-triphosphate => Precursor Z. (8S)-3',8-Cyclo-7,8-dihydroguanosine 5'-triphosphate + H2O <=> Precursor Z + Diphosphate (R11372, EC 4.6.1.17). Catalysed by GTP 3',8-cyclase / cyclic pyranopterin monophosphate synthase: Mocs1.
3. Precursor Z => Molybdopterin. Precursor Z + 2 Thiocarboxy-[sulfur-carrier protein] <=> Molybdopterin + 2 Sulfur-carrier protein (R09395, EC 2.8.1.12). Catalysed by molybdopterin synthase catalytic subunit: Mocs2B (126907359).
4. Molybdopterin => Adenylated molybdopterin. Reaction R09726. No gene is listed for this step.
5. Adenylated molybdopterin => Molybdoenzyme molybdenum cofactor. Reaction R09735. No gene is listed for this step.

Further reactions
  L-Glutamate => L-Glutamyl-tRNA(Glu). tRNA(Glu) + L-Glutamate + ATP <=> L-Glutamyl-tRNA(Glu) + Diphosphate + AMP (R05578, EC 6.1.1.17). Catalysed by glutamyl-tRNA synthetase: GluRS-m (126908026); bifunctional glutamyl/prolyl-tRNA synthetase: GluProRS (126898701).
  Malonyl-[acp] methyl ester => 3-Ketoglutaryl-[acp] methyl ester. Malonyl-[acp] methyl ester + Malonyl-[acyl-carrier protein] <=> 3-Ketoglutaryl-[acp] methyl ester + CO2 + Acyl-carrier protein (R10115, EC 2.3.1.179). Catalysed by 3-oxoacyl-[acyl-carrier-protein] synthase II: 126902416.
  Glutaryl-[acp] methyl ester => 3-Ketopimeloyl-[acp] methyl ester. Glutaryl-[acp] methyl ester + Malonyl-[acyl-carrier protein] <=> 3-Ketopimeloyl-[acp] methyl ester + CO2 + Acyl-carrier protein (R10119, EC 2.3.1.179). Catalysed by 3-oxoacyl-[acyl-carrier-protein] synthase II: 126902416.
  Riboflavin => FMN. ATP + Riboflavin <=> ADP + FMN (R00549, EC 2.7.1.26). Catalysed by riboflavin kinase: Rfk (126897217).
  5-Methoxy-2-methyl-3-(all-trans-polyprenyl)benzene-1,4-diol => 3-Demethylubiquinol. 5-Methoxy-2-methyl-3-(all-trans-polyprenyl)benzene-1,4-diol + Reduced acceptor + Oxygen <=> 3-Demethylubiquinol + Acceptor + H2O (R12067, EC 1.14.99.60). Catalysed by 3-demethoxyubiquinol 3-hydroxylase: Coq7.
  D-Fructose 6-phosphate => D-Mannose 6-phosphate. D-Mannose 6-phosphate <=> D-Fructose 6-phosphate (R00772, EC 5.3.1.8). Catalysed by mannose-6-phosphate isomerase: Mpi (126904632).
  D-Mannose 6-phosphate <=> D-Mannose 1-phosphate (R01818, EC 5.4.2.8). Catalysed by phosphomannomutase: Pmm2 (126903845).
  D-Mannose 1-phosphate => GDP-mannose. GTP + D-Mannose 1-phosphate <=> Diphosphate + GDP-mannose (R00885, EC 2.7.7.13). Catalysed by mannose-1-phosphate guanylyltransferase: Gmppa (126899499), Gmppb (126907390).
  Dihydropteroate => Dihydrofolate. ATP + Dihydropteroate + L-Glutamate <=> ADP + Orthophosphate + Dihydrofolate (R02237, EC 6.3.2.17). Catalysed by folylpolyglutamate synthase: Fpgs1 (126893627).
  Dihydrofolate <=> Tetrahydrofolate. Tetrahydrofolate + NAD+ <=> Dihydrofolate + NADH + H+ (R00936, EC 1.5.1.3). Catalysed by dihydrofolate reductase: Dhfr (126894606).
  Dihydrofolate <=> Tetrahydrofolate. Tetrahydrofolate + NADP+ <=> Dihydrofolate + NADPH + H+ (R00939, EC 1.5.1.3). Catalysed by dihydrofolate reductase: Dhfr.
  2-Oxo-3-hydroxy-4-phosphobutanoate <=> O-Phospho-4-hydroxy-L-threonine. O-Phospho-4-hydroxy-L-threonine + 2-Oxoglutarate <=> 2-Oxo-3-hydroxy-4-phosphobutanoate + L-Glutamate (R05085, EC 2.6.1.52). Catalysed by phosphoserine aminotransferase: 126904419, 126908829.
  Pyridoxine phosphate => Pyridoxal phosphate. Pyridoxine phosphate + Oxygen <=> Hydrogen peroxide + Pyridoxal phosphate (R00278, EC 1.4.3.5). Catalysed by pyridoxamine 5'-phosphate oxidase: 126898950.
  Thiamin monophosphate => Thiamine. Thiamin monophosphate + H2O <=> Thiamine + Orthophosphate (R02135, EC 3.1.3.1). Catalysed by alkaline phosphatase: 126896150, 126903522, 126905134, 126905135, 126905136, 126905139, 126907104.
  Thiamine => Thiamin diphosphate. ATP + Thiamine <=> AMP + Thiamin diphosphate (R00619, EC 2.7.6.2). Catalysed by thiamine pyrophosphokinase: 126904416.
  L-Valine <=> 3-Methyl-2-oxobutanoic acid. L-Valine + 2-Oxoglutarate <=> 3-Methyl-2-oxobutanoic acid + L-Glutamate (R01214, EC 2.6.1.42). Catalysed by branched-chain amino acid aminotransferase: Bcat (126896601).
  3-Aminopropanal => beta-Alanine. 3-Aminopropanal + NAD+ + H2O <=> beta-Alanine + NADH + H+ (R00904, EC 1.2.1.3). Catalysed by aldehyde dehydrogenase (NAD+): 126901475, 126901476, 126901478, Aldh (126903228).
  Dihydrolipoylprotein => Enzyme N6-(dihydrolipoyl)lysine. Dihydrolipoylprotein + Lipoyl-carrier protein E2 <=> Glycine cleavage system H + Enzyme N6-(dihydrolipoyl)lysine (R12432, EC 2.3.1.204). Catalysed by lipoyltransferase 1: Lipt1.
  7,8-Dihydroneopterin 3'-triphosphate => 7,8-Dihydroneopterin. 7,8-Dihydroneopterin 3'-triphosphate + 3 H2O <=> 7,8-Dihydroneopterin + 3 Orthophosphate (R04620, EC 3.1.3.1). Catalysed by alkaline phosphatase: 126896150, 126903522, 126905134, 126905135, 126905136, 126905139, 126907104.
  Phylloquinol => Vitamin K1 epoxide. Gla protein + Vitamin K1 epoxide + H2O <=> Gla protein precursor + Phylloquinol + CO2 + Oxygen (R05144, EC 4.1.1.90). Catalysed by vitamin K-dependent gamma-carboxylase: 126904144.
  Vitamin K1 epoxide => Phylloquinone. Phylloquinone + Oxidized dithiothreitol + H2O <=> Vitamin K1 epoxide + Dithiothreitol (R03511, EC 1.17.4.4). Catalysed by vitamin-K-epoxide reductase (warfarin-sensitive): Vkor (126893585).
  Heme => Heme O. Heme + H2O + trans,trans-Farnesyl diphosphate <=> Heme O + Diphosphate (R07411, EC 2.5.1.141). Catalysed by heme o synthase: Cox10 (126897360).
  Heme O => Heme A. Heme O + H2O + 2 Acceptor <=> Heme A + 2 Reduced acceptor (R07412, EC 1.17.99.9). Catalysed by heme a synthase: 126908620, 126908621.
  GTP => 7,8-Dihydroneopterin 3'-triphosphate. GTP + H2O <=> 7,8-Dihydroneopterin 3'-triphosphate + Formate (R00424, EC 3.5.4.16). Catalysed by GTP cyclohydrolase IA: Pu (126897979).
  7,8-Dihydroneopterin 3'-triphosphate => 6-Pyruvoyltetrahydropterin. 7,8-Dihydroneopterin 3'-triphosphate <=> 6-Pyruvoyltetrahydropterin + Triphosphate (R04286, EC 4.2.3.12). Catalysed by 6-pyruvoyltetrahydropterin/6-carboxytetrahydropterin synthase: purple (126895953).
  6-Pyruvoyltetrahydropterin => Tetrahydrobiopterin. Tetrahydrobiopterin + 2 NADP+ <=> 6-Pyruvoyltetrahydropterin + 2 NADPH + 2 H+ (R08208, EC 1.1.1.153). Catalysed by sepiapterin reductase: 126901493.
  Menaquinol => 2,3-Epoxymenaquinone. 2,3-Epoxymenaquinone + Gla protein + H2O <=> Menaquinol + Gla protein precursor + CO2 + Oxygen (R09991, EC 4.1.1.90). Catalysed by vitamin K-dependent gamma-carboxylase: 126904144.
  2,3-Epoxymenaquinone => Menaquinone. 2,3-Epoxymenaquinone + Dithiothreitol <=> Menaquinone + Oxidized dithiothreitol + H2O (R09992, EC 1.17.4.4). Catalysed by vitamin-K-epoxide reductase (warfarin-sensitive): Vkor.
  NAD+ => NADP+. ATP + NAD+ <=> ADP + NADP+ (R00104, EC 2.7.1.23). Catalysed by NAD+ kinase: 126895187, Nadk2 (126903345).
  Dihydrofolate <=> Folate. Dihydrofolate + NAD+ <=> Folate + NADH + H+ (R02235, EC 1.5.1.3). Catalysed by dihydrofolate reductase: Dhfr.
  Folate => Tetrahydrofolate. Tetrahydrofolate + 2 NAD+ <=> Folate + 2 NADH + 2 H+ (R00937, EC 1.5.1.3). Catalysed by dihydrofolate reductase: Dhfr.
  Tetrahydrofolate <=> THF-L-glutamate. ATP + Tetrahydrofolate + L-Glutamate <=> ADP + Orthophosphate + THF-L-glutamate (R00942, EC 6.3.2.17). Catalysed by folylpolyglutamate synthase: Fpgs1.
  Folate => Tetrahydrofolate. Tetrahydrofolate + 2 NADP+ <=> Folate + 2 NADPH + 2 H+ (R00940, EC 1.5.1.3). Catalysed by dihydrofolate reductase: Dhfr.
  Dihydrofolate <=> Folate. Dihydrofolate + NADP+ <=> Folate + NADPH + H+ (R02236, EC 1.5.1.3). Catalysed by dihydrofolate reductase: Dhfr.
  Enzyme N6-(dihydrolipoyl)lysine <=> Enzyme N6-(lipoyl)lysine. Enzyme N6-(dihydrolipoyl)lysine + NAD+ <=> Enzyme N6-(lipoyl)lysine + NADH + H+ (R07618, EC 1.8.1.4). Catalysed by dihydrolipoyl dehydrogenase: 126902411.
  Pyridoxal <=> Pyridoxal phosphate. ATP + Pyridoxal <=> ADP + Pyridoxal phosphate (R00174, EC 2.7.1.35). Catalysed by pyridoxine kinase: 126905406.
  L-Methionine => S-Adenosyl-L-methionine. Orthophosphate + Diphosphate + S-Adenosyl-L-methionine <=> ATP + L-Methionine + H2O (R00177, EC 2.5.1.6). Catalysed by S-adenosylmethionine synthetase: Sam-S (126900302), 126907292.
  Nicotinate => Nicotinate D-ribonucleotide. Nicotinate D-ribonucleotide + Diphosphate + ADP + Orthophosphate <=> Nicotinate + 5-Phospho-alpha-D-ribose 1-diphosphate + ATP + H2O + H+ (R01724, EC 6.3.4.21). Catalysed by nicotinate phosphoribosyltransferase: Naprt (126896927).
  Pyridoxine <=> Pyridoxine phosphate. ATP + Pyridoxine <=> ADP + Pyridoxine phosphate (R01909, EC 2.7.1.35). Catalysed by pyridoxine kinase: 126905406.
  Retinol <=> Retinal. Retinol + NAD+ <=> Retinal + NADH + H+ (R02124, EC 1.1.1.105). Catalysed by all-trans-retinol dehydrogenase (NAD+): 126895047, 126905056.
  L-Cysteine => [Enzyme]-S-sulfanylcysteine. [Enzyme]-cysteine + L-Cysteine <=> [Enzyme]-S-sulfanylcysteine + L-Alanine (R07460, EC 2.8.1.7). Catalysed by cysteine desulfurase: Nfs1 (126901253).
  Retinol <=> Retinal. Retinol + NADP+ <=> Retinal + NADPH + H+ (R08379, EC 1.1.1.300). Catalysed by retinol dehydrogenase 12: 126894020, 126900490, 126901872, 126901875.
  7,8-Dihydrobiopterin => Tetrahydrobiopterin. Tetrahydrobiopterin + NADP+ <=> 7,8-Dihydrobiopterin + NADPH + H+ (R11765, EC 1.5.1.3). Catalysed by dihydrofolate reductase: Dhfr.
  THF-polyglutamate <=> THF-polyglutamate. ATP + THF-polyglutamate(n) + L-Glutamate <=> ADP + Orthophosphate + THF-polyglutamate(n+1) (R04241, EC 6.3.2.17). Catalysed by folylpolyglutamate synthase: Fpgs1.
  THF-polyglutamate => Tetrahydrofolate. THF-polyglutamate + (n-1) H2O <=> Tetrahydrofolate + (n-1) L-Glutamate (R04242, EC 3.4.19.9). Catalysed by gamma-glutamyl hydrolase: 126907349.

Modules complete in this genome
  Ubiquinone biosynthesis, eukaryotes, 4-hydroxybenzoate + polyprenyl-PP => ubiquinone (M00128)
  Adenine ribonucleotide biosynthesis, IMP => ADP,ATP (M00049)
  Pyrimidine ribonucleotide biosynthesis, UMP => UDP/UTP,CDP/CTP (M00052)
  C1-unit interconversion, eukaryotes (M00141)
  Glutathione biosynthesis, glutamate => glutathione (M00118)
  Coenzyme A biosynthesis, pantothenate => CoA (M00120)
  Heme biosynthesis, animals and fungi, glycine => heme (M00868)
  Tetrahydrobiopterin biosynthesis, GTP => BH4 (M00842)
